A KEGG organism pathway
Organism: Burkholderia plantarii PG1 (Prokaryotes > Bacteria > Betaproteobacteria > Burkholderia)
The steps and any description are KEGG's general ones. This genome's genes are matched to them by orthology.

Reaction sequence 1
1) Catechol => cis,cis-Muconate. Catechol + Oxygen <=> cis,cis-Muconate (R00817, EC 1.13.11.1). Catalysed by catechol 1,2-dioxygenase: catA (BGL_2c21050).
2) cis,cis-Muconate <=> (S)-5-Oxo-2,5-dihydrofuran-2-acetate (R06989, EC 5.5.1.1). Catalysed by muconate cycloisomerase: catB (BGL_2c21070).
3) (S)-5-Oxo-2,5-dihydrofuran-2-acetate <=> 2-Oxo-2,3-dihydrofuran-5-acetate (R06990, EC 5.3.3.4). Catalysed by muconolactone D-isomerase: catC (BGL_2c21060).
4) 2-Oxo-2,3-dihydrofuran-5-acetate => 3-Oxoadipate. 2-Oxo-2,3-dihydrofuran-5-acetate + H2O <=> 3-Oxoadipate (R02991, EC 3.1.1.24). Catalysed by 3-oxoadipate enol-lactonase: catD (BGL_2c00820).

Further reactions
- 2-Hydroxymuconate <=> gamma-Oxalocrotonate (R03966, EC 5.3.2.6). Catalysed by 4-oxalocrotonate tautomerase: BGL_1c04150, BGL_1c14190, BGL_2c10070, BGL_2c14380, BGL_2c20400, BGL_2c20410, BGL_2c27380.
- 4-Hydroxy-2-oxopentanoate => Pyruvate + Acetaldehyde. Acetaldehyde + Pyruvate <=> 4-Hydroxy-2-oxopentanoate (R00750, EC 4.1.3.39). Catalysed by 4-hydroxy 2-oxovalerate aldolase: BGL_2c02530, BGL_2c07540.
- Acetaldehyde => Acetyl-CoA. Acetaldehyde + CoA + NAD+ <=> Acetyl-CoA + NADH + H+ (R00228, EC 1.2.1.10). Catalysed by acetaldehyde dehydrogenase: BGL_2c02520.
- 2-Hydroxy-5-methyl-cis,cis-muconate <=> 2-Oxo-5-methyl-cis-muconate (R05389, EC 5.3.2.6). Catalysed by 4-oxalocrotonate tautomerase: BGL_1c04150, BGL_1c14190, BGL_2c10070, BGL_2c14380, BGL_2c20400, BGL_2c20410, BGL_2c27380.
- trans-Cinnamate => cis-3-(3-Carboxyethenyl)-3,5-cyclohexadiene-1,2-diol. trans-Cinnamate + Oxygen + NADH + H+ <=> cis-3-(3-Carboxyethenyl)-3,5-cyclohexadiene-1,2-diol + NAD+ (R06783, EC 1.14.12.19). Catalysed by 3-phenylpropionate/trans-cinnamate dioxygenase ferredoxin reductase component: BGL_2c12490, BGL_2c24800; 3-phenylpropionate/trans-cinnamate dioxygenase ferredoxin component: BGL_2c12470.
- 4-Methylcatechol => 3-Methyl-cis,cis-hexadienedioate. 4-Methylcatechol + Oxygen <=> 3-Methyl-cis,cis-hexadienedioate (R05299, EC 1.13.11.1). Catalysed by catechol 1,2-dioxygenase: catA.
- 3-Methyl-cis,cis-hexadienedioate <=> 3-Methylmuconolactone (R09229, EC 5.5.1.1). Catalysed by muconate cycloisomerase: catB.
- 3,4-Dihydroxybenzoate => 3-Carboxy-cis,cis-muconate. 3,4-Dihydroxybenzoate + Oxygen <=> 3-Carboxy-cis,cis-muconate (R01631, EC 1.13.11.3). Catalysed by protocatechuate 3,4-dioxygenase, alpha subunit: BGL_2c13310; protocatechuate 3,4-dioxygenase, beta subunit: BGL_2c13320.
- 3-Carboxy-cis,cis-muconate => 2-Carboxy-2,5-dihydro-5-oxofuran-2-acetate. 2-Carboxy-2,5-dihydro-5-oxofuran-2-acetate <=> 3-Carboxy-cis,cis-muconate (R03307, EC 5.5.1.2). Catalysed by 3-carboxy-cis,cis-muconate cycloisomerase: pcaB (BGL_2c00810).
- 2-Carboxy-2,5-dihydro-5-oxofuran-2-acetate => 2-Oxo-2,3-dihydrofuran-5-acetate. 2-Carboxy-2,5-dihydro-5-oxofuran-2-acetate <=> 2-Oxo-2,3-dihydrofuran-5-acetate + CO2 (R03470, EC 4.1.1.44). Catalysed by 4-carboxymuconolactone decarboxylase: pcaC (BGL_2c00830), BGL_2c01080, BGL_2c29440.
- 4-Hydroxybenzoate => 3,4-Dihydroxybenzoate. 4-Hydroxybenzoate + Oxygen + NADPH + H+ <=> 3,4-Dihydroxybenzoate + NADP+ + H2O (R01298, EC 1.14.13.2). Catalysed by p-hydroxybenzoate 3-monooxygenase: BGL_2c00780.
- Phenol => 4-Hydroxybenzoate. 4-Hydroxybenzoate <=> Phenol + CO2 (R01238, EC 4.1.1.61). Catalysed by flavin prenyltransferase: ubiX (BGL_1c03860).
- epsilon-Caprolactone => 6-Hydroxyhexanoic acid. epsilon-Caprolactone + H2O <=> 6-Hydroxyhexanoic acid (R03751, EC 3.1.1.17). Catalysed by gluconolactonase: BGL_2c15030, BGL_2c18440.
- 4-Hydroxyphenylacetate => 3,4-Dihydroxyphenylacetate. 4-Hydroxyphenylacetate + Oxygen + NADH + H+ <=> 3,4-Dihydroxyphenylacetate + NAD+ + H2O (R02698, EC 1.14.14.9). Catalysed by flavin reductase (NADH): hpaC (BGL_2c23400).
- Phenylpropanoate => cis-3-(Carboxy-ethyl)-3,5-cyclo-hexadiene-1,2-diol. Phenylpropanoate + Oxygen + NADH + H+ <=> cis-3-(Carboxy-ethyl)-3,5-cyclo-hexadiene-1,2-diol + NAD+ (R06782, EC 1.14.12.19). Catalysed by 3-phenylpropionate/trans-cinnamate dioxygenase ferredoxin reductase component: BGL_2c12490, BGL_2c24800; 3-phenylpropionate/trans-cinnamate dioxygenase ferredoxin component: BGL_2c12470.
- 1-Hydroxymethylnaphthalene => 1-Naphthaldehyde. 1-Hydroxymethylnaphthalene + NAD+ <=> 1-Naphthaldehyde + NADH + H+ (R06917, EC 1.1.1.1). Catalysed by S-(hydroxymethyl)glutathione dehydrogenase / alcohol dehydrogenase: BGL_1c31020, BGL_2c12510; alcohol dehydrogenase, propanol-preferring: adh (BGL_2c07220); alcohol dehydrogenase: BGL_2c21120.
- (2-Naphthyl)methanol => 2-Naphthaldehyde. (2-Naphthyl)methanol + NAD+ <=> 2-Naphthaldehyde + NADH + H+ (R06927, EC 1.1.1.1). Catalysed by S-(hydroxymethyl)glutathione dehydrogenase / alcohol dehydrogenase: BGL_1c31020, BGL_2c12510; alcohol dehydrogenase, propanol-preferring: adh; alcohol dehydrogenase: BGL_2c21120.

The pathway described above: Degradation of aromatic compounds - Burkholderia plantarii PG1
KEGG pathway bgp01220
Class: Pathway map

Microorganisms are known to be capable of degrading diverse chemical substances including man-made chemicals in the environment that are mostly aromatic compounds. This diagram illustrates combination patterns of reaction modules for biodegradation of aromatic compounds, consisting of three main types of ring dihydroxylation modules, followed by meta- or ortho-cleavage modules, together with an optional preprocessing module for converting methyl group to carboxyl group on the aromatic ring.

Modules complete in this genome
- Catechol ortho-cleavage, catechol => 3-oxoadipate (M00568)
